One subsystem of AGORA2 Escherichia coli O10K5LH4 str ATCC 23506, a genome-scale metabolic model of Escherichia coli O10K5LH4 str ATCC 23506, version 2.01: 1158 reactions (part 6 of 6).

reaction | equation | compartment | EC | gene rule | PMID
Glucuronate transport in via proton symport SCH 57871 Glucuronide, periplasmatic | H+ [periplasm] + SCH 57871 Glucuronide [periplasm] => H+ [cytosol] + SCH 57871 Glucuronide [cytosol] | several | - | - | -
beta-glucuronidase reaction product export SCH 57871, periplasmatic | SCH 57871 [cytosol] => SCH 57871 [periplasm] | several | - | - | -
SCH 57871 diffusion extracellular to periplasm | SCH 57871 [extracellular space] <=> SCH 57871 [periplasm] | several | - | - | -
selenite diffusion extracellular to periplasm | selenite [extracellular space] <=> selenite [periplasm] | several | - | - | -
selenate diffusion extracellular to periplasm | selenate [extracellular space] <=> selenate [periplasm] | several | - | - | -
D-serine diffusion extracellular to periplasm | D-serine [extracellular space] <=> D-serine [periplasm] | several | - | - | -
d_Serine transport via proton symport, periplasmatic | H+ [periplasm] + D-serine [periplasm] <=> H+ [cytosol] + D-serine [cytosol] | several | - | - | -
L-serine diffusion extracellular to periplasm | L-serine [extracellular space] <=> L-serine [periplasm] | several | - | - | -
Major Facilitator (Mfs) Tcdb:2.A.18.8.1, periplasmatic | H+ [periplasm] + L-serine [periplasm] => H+ [cytosol] + L-serine [cytosol] | several | - | - | -
Major Facilitator (Mfs) Tcdb:2.A.1.44.1, periplasmatic | L-serine [periplasm] <=> L-serine [cytosol] | several | - | - | -
Nw 1689 Acyl Glucuronide diffusion extracellular to periplasm | Nw 1689 Acyl Glucuronide [extracellular space] <=> Nw 1689 Acyl Glucuronide [periplasm] | several | - | - | -
Glucuronate transport in via proton symport Nw 1689 Acyl Glucuronide, periplasmatic | H+ [periplasm] + Nw 1689 Acyl Glucuronide [periplasm] => H+ [cytosol] + Nw 1689 Acyl Glucuronide [cytosol] | several | - | - | -
beta-glucuronidase reaction product export Nw 1689 (N-Dealkylated Safinamide), periplasmatic | Nw 1689 (N-Dealkylated Safinamide) [cytosol] => Nw 1689 (N-Dealkylated Safinamide) [periplasm] | several | - | - | -
Nw 1689 (N-Dealkylated Safinamide) diffusion extracellular to periplasm | Nw 1689 (N-Dealkylated Safinamide) [extracellular space] <=> Nw 1689 (N-Dealkylated Safinamide) [periplasm] | several | - | - | -
Sulfathiazole Glucuronide diffusion extracellular to periplasm | Sulfathiazole Glucuronide [extracellular space] <=> Sulfathiazole Glucuronide [periplasm] | several | - | - | -
Glucuronate transport in via proton symport Sulfathiazole Glucuronide, periplasmatic | H+ [periplasm] + Sulfathiazole Glucuronide [periplasm] => H+ [cytosol] + Sulfathiazole Glucuronide [cytosol] | several | - | - | -
beta-glucuronidase reaction product export Sulfathiazole, periplasmatic | Sulfathiazole [cytosol] => Sulfathiazole [periplasm] | several | - | - | -
Sulfathiazole diffusion extracellular to periplasm | Sulfathiazole [extracellular space] <=> Sulfathiazole [periplasm] | several | - | - | -
Siroheme diffusion extracellular to periplasm | Siroheme [extracellular space] <=> Siroheme [periplasm] | several | - | - | -
Siroheme transport via ABC system, periplasmatic | ATP [cytosol] + H2O [cytosol] + Siroheme [periplasm] => ADP [cytosol] + H+ [cytosol] + phosphate [cytosol] + Siroheme [cytosol] | several | - | - | -
simvastatin-acyl-glucuronide diffusion extracellular to periplasm | simvastatin-acyl-glucuronide [extracellular space] <=> simvastatin-acyl-glucuronide [periplasm] | several | - | - | -
Glucuronate transport in via proton symport simvastatin-acyl-glucuronide, periplasmatic | H+ [periplasm] + simvastatin-acyl-glucuronide [periplasm] => H+ [cytosol] + simvastatin-acyl-glucuronide [cytosol] | several | - | - | -
2-Sulfamoylacetylphenol Glucuronide diffusion extracellular to periplasm | 2-Sulfamoylacetylphenol Glucuronide [extracellular space] <=> 2-Sulfamoylacetylphenol Glucuronide [periplasm] | several | - | - | -
Glucuronate transport in via proton symport 2-Sulfamoylacetylphenol Glucuronide, periplasmatic | H+ [periplasm] + 2-Sulfamoylacetylphenol Glucuronide [periplasm] => H+ [cytosol] + 2-Sulfamoylacetylphenol Glucuronide [cytosol] | several | - | - | -
beta-glucuronidase reaction product export 2-Sulfamoylacetylphenol, periplasmatic | 2-Sulfamoylacetylphenol [cytosol] => 2-Sulfamoylacetylphenol [periplasm] | several | - | - | -
2-Sulfamoylacetylphenol diffusion extracellular to periplasm | 2-Sulfamoylacetylphenol [extracellular space] <=> 2-Sulfamoylacetylphenol [periplasm] | several | - | - | -
beta-glucuronidase reaction product export simvastatin dihydroxy acid form, periplasmatic | simvastatin dihydroxy acid form [cytosol] => simvastatin dihydroxy acid form [periplasm] | several | - | - | -
simvastatin dihydroxy acid form diffusion extracellular to periplasm | simvastatin dihydroxy acid form [extracellular space] <=> simvastatin dihydroxy acid form [periplasm] | several | - | - | -
SN38 glucuronide diffusion extracellular to periplasm | SN38 glucuronide [extracellular space] <=> SN38 glucuronide [periplasm] | several | - | - | -
Glucuronate transport in via proton symport SN38 glucuronide, periplasmatic | H+ [periplasm] + SN38 glucuronide [periplasm] => H+ [cytosol] + SN38 glucuronide [cytosol] | several | - | - | -
beta-glucuronidase reaction product export SN-38 (active metabolite of irinotecan), periplasmatic | SN-38 [cytosol] => SN-38 [periplasm] | several | - | - | -
SN-38 diffusion extracellular to periplasm | SN-38 [extracellular space] <=> SN-38 [periplasm] | several | - | - | -
sulfate diffusion extracellular to periplasm | sulfate [extracellular space] <=> sulfate [periplasm] | several | - | - | -
sulfate transport in via proton symport, periplasmatic | H+ [periplasm] + sulfate [periplasm] <=> H+ [cytosol] + sulfate [cytosol] | several | - | - | -
sulfate transport via ABC system, periplasmatic | ATP [cytosol] + H2O [cytosol] + sulfate [periplasm] => ADP [cytosol] + H+ [cytosol] + phosphate [cytosol] + sulfate [cytosol] | several | 3.6.3.25 | - | -
Spermidine diffusion extracellular to periplasm | Spermidine [extracellular space] <=> Spermidine [periplasm] | several | - | - | -
spermidine transport via ABC system, periplasmatic | ATP [cytosol] + H2O [cytosol] + Spermidine [periplasm] => ADP [cytosol] + H+ [cytosol] + phosphate [cytosol] + Spermidine [cytosol] | several | 3.6.3.31 | - | -
Sulfinpyrazone Glucuronide diffusion extracellular to periplasm | Sulfinpyrazone Glucuronide [extracellular space] <=> Sulfinpyrazone Glucuronide [periplasm] | several | - | - | -
Glucuronate transport in via proton symport Sulfinpyrazone Glucuronide, periplasmatic | H+ [periplasm] + Sulfinpyrazone Glucuronide [periplasm] => H+ [cytosol] + Sulfinpyrazone Glucuronide [cytosol] | several | - | - | -
Sulfinpyrazone Sulfone Glucuronide diffusion extracellular to periplasm | Sulfinpyrazone Sulfone Glucuronide [extracellular space] <=> Sulfinpyrazone Sulfone Glucuronide [periplasm] | several | - | - | -
Glucuronate transport in via proton symport Sulfinpyrazone Sulfone Glucuronide, periplasmatic | H+ [periplasm] + Sulfinpyrazone Sulfone Glucuronide [periplasm] => H+ [cytosol] + Sulfinpyrazone Sulfone Glucuronide [cytosol] | several | - | - | -
beta-glucuronidase reaction product export Sulfinpyrazone Sulfone, periplasmatic | Sulfinpyrazone Sulfone [cytosol] => Sulfinpyrazone Sulfone [periplasm] | several | - | - | -
Sulfinpyrazone Sulfone diffusion extracellular to periplasm | Sulfinpyrazone Sulfone [extracellular space] <=> Sulfinpyrazone Sulfone [periplasm] | several | - | - | -
beta-glucuronidase reaction product export Sulfinpyrazone, periplasmatic | Sulfinpyrazone [cytosol] => Sulfinpyrazone [periplasm] | several | - | - | -
Sulfinpyrazone diffusion extracellular to periplasm | Sulfinpyrazone [extracellular space] <=> Sulfinpyrazone [periplasm] | several | - | - | -
Sitagliptin M3 (Ether Glucuronide Conjugate Of A Hydroxylated Derivative) diffusion extracellular to periplasm | Sitagliptin M3 (Ether Glucuronide Conjugate Of A Hydroxylated Derivative) [extracellular space] <=> Sitagliptin M3 (Ether Glucuronide Conjugate Of A Hydroxylated Derivative) [periplasm] | several | - | - | -
Glucuronate transport in via proton symport Sitagliptin M3 (Ether Glucuronide Conjugate Of A Hydroxylated Derivative), periplasm... <Preview truncated at 128 characters> | H+ [periplasm] + Sitagliptin M3 (Ether Glucuronide Conjugate Of A Hydroxylated Derivative) [periplasm] => H+ [cytosol] + Sitagliptin M3 (Ether Glucuronide Conjugate Of A Hydroxylated Derivative) [cytosol] | several | - | - | -
Sitagliptin M4 (N-Carbomyl Glucuronide Conjugate) diffusion extracellular to periplasm | Sitagliptin M4 (N-Carbomyl Glucuronide Conjugate) [extracellular space] <=> Sitagliptin M4 (N-Carbomyl Glucuronide Conjugate) [periplasm] | several | - | - | -
Glucuronate transport in via proton symport Sitagliptin M4 (N-Carbomyl Glucuronide Conjugate), periplasmatic | H+ [periplasm] + Sitagliptin M4 (N-Carbomyl Glucuronide Conjugate) [periplasm] => H+ [cytosol] + Sitagliptin M4 (N-Carbomyl Glucuronide Conjugate) [cytosol] | several | - | - | -
beta-glucuronidase reaction product export Sitagliptin, periplasmatic | Sitagliptin [cytosol] => Sitagliptin [periplasm] | several | - | - | -
Sitagliptin diffusion extracellular to periplasm | Sitagliptin [extracellular space] <=> Sitagliptin [periplasm] | several | - | - | -
Stachyose diffusion extracellular to periplasm | Stachyose [extracellular space] <=> Stachyose [periplasm] | several | - | - | -
stachyose transport via ABC system (import), periplasmatic | ATP [cytosol] + H2O [cytosol] + Stachyose [periplasm] => ADP [cytosol] + H+ [cytosol] + phosphate [cytosol] + Stachyose [cytosol] | several | - | - | -
Sucrose diffusion extracellular to periplasm | Sucrose [extracellular space] <=> Sucrose [periplasm] | several | - | - | -
sucrose transport via PEP:Pyr PTS, periplasmatic | Phosphoenolpyruvate [cytosol] + Sucrose [periplasm] => Pyruvate [cytosol] + Sucrose 6-phosphate [cytosol] | several | - | - | -
sulfoacetate diffusion extracellular to periplasm | sulfoacetate [extracellular space] <=> sulfoacetate [periplasm] | several | - | - | -
sulfoacetate transport via ABC system, periplasmatic | ATP [cytosol] + H2O [cytosol] + sulfoacetate [periplasm] => ADP [cytosol] + H+ [cytosol] + phosphate [cytosol] + sulfoacetate [cytosol] | several | - | - | -
S-4-Hydroxywarfarin Glucuronate diffusion extracellular to periplasm | S-4-Hydroxywarfarin Glucuronate [extracellular space] <=> S-4-Hydroxywarfarin Glucuronate [periplasm] | several | - | - | -
Glucuronate transport in via proton symport S-4-Hydroxywarfarin Glucuronate, periplasmatic | S-4-Hydroxywarfarin Glucuronate [periplasm] + H+ [periplasm] => S-4-Hydroxywarfarin Glucuronate [cytosol] + H+ [cytosol] | several | - | - | -
beta-glucuronidase reaction product export S-4-Hydroxywarfarin, periplasmatic | S-4-Hydroxywarfarin [cytosol] => S-4-Hydroxywarfarin [periplasm] | several | - | - | -
S-4-Hydroxywarfarin diffusion extracellular to periplasm | S-4-Hydroxywarfarin [extracellular space] <=> S-4-Hydroxywarfarin [periplasm] | several | - | - | -
S-6-Hydroxywarfarin Glucuronate diffusion extracellular to periplasm | S-6-Hydroxywarfarin Glucuronate [extracellular space] <=> S-6-Hydroxywarfarin Glucuronate [periplasm] | several | - | - | -
Glucuronate transport in via proton symport S-6-Hydroxywarfarin Glucuronate, periplasmatic | S-6-Hydroxywarfarin Glucuronate [periplasm] + H+ [periplasm] => S-6-Hydroxywarfarin Glucuronate [cytosol] + H+ [cytosol] | several | - | - | -
beta-glucuronidase reaction product export S-6-Hydroxywarfarin, periplasmatic | S-6-Hydroxywarfarin [cytosol] => S-6-Hydroxywarfarin [periplasm] | several | - | - | -
S-6-Hydroxywarfarin diffusion extracellular to periplasm | S-6-Hydroxywarfarin [extracellular space] <=> S-6-Hydroxywarfarin [periplasm] | several | - | - | -
D-Tagaturonate diffusion extracellular to periplasm | D-Tagaturonate [extracellular space] <=> D-Tagaturonate [periplasm] | several | - | - | -
D-Tagaturonate transport via ABC system, periplasmatic | ATP [cytosol] + H2O [cytosol] + D-Tagaturonate [periplasm] => ADP [cytosol] + H+ [cytosol] + phosphate [cytosol] + D-Tagaturonate [cytosol] | several | - | - | -
N-(2-Methyl-3-Chlorophenyl)-Anthranilic Acid diffusion extracellular to periplasm | N-(2-Methyl-3-Chlorophenyl)-Anthranilic Acid [extracellular space] <=> N-(2-Methyl-3-Chlorophenyl)-Anthranilic Acid [periplasm] | several | - | - | -
Glucuronate transport in via proton symport N-(2-Methyl-3-Chlorophenyl)-Anthranilic Acid, periplasmatic | H+ [periplasm] + N-(2-Methyl-3-Chlorophenyl)-Anthranilic Acid [periplasm] => H+ [cytosol] + N-(2-Methyl-3-Chlorophenyl)-Anthranilic Acid [cytosol] | several | - | - | -
Taurine diffusion extracellular to periplasm | Taurine [extracellular space] <=> Taurine [periplasm] | several | - | - | -
taurine transport via ABC system, periplasmatic | ATP [cytosol] + H2O [cytosol] + Taurine [periplasm] => ADP [cytosol] + H+ [cytosol] + phosphate [cytosol] + Taurine [cytosol] | several | 3.6.3.36 | - | -
Taurocholate diffusion extracellular to periplasm | taurocholate [extracellular space] <=> taurocholate [periplasm] | several | - | - | -
taurochenodeoxycholate diffusion extracellular to periplasm | taurochenodeoxycholate [extracellular space] <=> taurochenodeoxycholate [periplasm] | several | - | - | -
Taurodeoxycholic acid diffusion extracellular to periplasm | Taurodeoxycholic acid [extracellular space] <=> Taurodeoxycholic acid [periplasm] | several | - | - | -
Troglitazone Glucuronide diffusion extracellular to periplasm | Troglitazone Glucuronide [extracellular space] <=> Troglitazone Glucuronide [periplasm] | several | - | - | -
Glucuronate transport in via proton symport Troglitazone Glucuronide, periplasmatic | H+ [periplasm] + Troglitazone Glucuronide [periplasm] => H+ [cytosol] + Troglitazone Glucuronide [cytosol] | several | - | - | -
beta-glucuronidase reaction product export Troglitazone, periplasmatic | Troglitazone [cytosol] => Troglitazone [periplasm] | several | - | - | -
Troglitazone diffusion extracellular to periplasm | Troglitazone [extracellular space] <=> Troglitazone [periplasm] | several | - | - | -
Tetrahydrofolate secretion, periplasmatic | 5,6,7,8-Tetrahydrofolate [cytosol] => 5,6,7,8-Tetrahydrofolate [periplasm] | several | - | - | -
5,6,7,8-Tetrahydrofolate diffusion extracellular to periplasm | 5,6,7,8-Tetrahydrofolate [extracellular space] <=> 5,6,7,8-Tetrahydrofolate [periplasm] | several | - | - | -
Thiamin diffusion extracellular to periplasm | Thiamin [extracellular space] <=> Thiamin [periplasm] | several | - | - | -
thiamine transport via ABC system, periplasmatic | ATP [cytosol] + H2O [cytosol] + Thiamin [periplasm] => ADP [cytosol] + H+ [cytosol] + phosphate [cytosol] + Thiamin [cytosol] | several | - | - | -
Thiamine export via diffusion, periplasmatic | Thiamin [cytosol] => Thiamin [periplasm] | several | - | - | -
L-threonine diffusion extracellular to periplasm | L-threonine [extracellular space] <=> L-threonine [periplasm] | several | - | - | -
L-threonine reversible transport via proton symport, periplasmatic | H+ [periplasm] + L-threonine [periplasm] <=> H+ [cytosol] + L-threonine [cytosol] | several | - | - | -
beta-glucuronidase reaction product export thiomethyl-sulphoxide-conjugate-acetaminophen, periplasmatic | thiomethyl-sulphoxide-conjugate-acetaminophen [cytosol] => thiomethyl-sulphoxide-conjugate-acetaminophen [periplasm] | several | - | - | -
thiomethyl-sulphoxide-conjugate-acetaminophen diffusion extracellular to periplasm | thiomethyl-sulphoxide-conjugate-acetaminophen [extracellular space] <=> thiomethyl-sulphoxide-conjugate-acetaminophen [periplasm] | several | - | - | -
Thymidine diffusion extracellular to periplasm | Thymidine [extracellular space] <=> Thymidine [periplasm] | several | - | - | -
Thymidine Transport in via Proton Symport Reversible, periplasmatic | H+ [periplasm] + Thymidine [periplasm] <=> H+ [cytosol] + Thymidine [cytosol] | several | - | - | -
Thymidine Transport in via Sodium Symport, periplasmatic | Sodium [periplasm] + Thymidine [periplasm] => Sodium [cytosol] + Thymidine [cytosol] | several | - | - | -
beta-glucuronidase reaction product export Tolfenamic Acid 1A, periplasmatic | Tolfenamic Acid 1A [cytosol] => Tolfenamic Acid 1A [periplasm] | several | - | - | -
Tolfenamic Acid 1A diffusion extracellular to periplasm | Tolfenamic Acid 1A [extracellular space] <=> Tolfenamic Acid 1A [periplasm] | several | - | - | -
beta-glucuronidase reaction product export Tolfenamic Acid 1B, periplasmatic | Tolfenamic Acid 1B [cytosol] => Tolfenamic Acid 1B [periplasm] | several | - | - | -
Tolfenamic Acid 1B diffusion extracellular to periplasm | Tolfenamic Acid 1B [extracellular space] <=> Tolfenamic Acid 1B [periplasm] | several | - | - | -
beta-glucuronidase reaction product export Tolfenamic Acid 1X, periplasmatic | Tolfenamic Acid 1X [cytosol] => Tolfenamic Acid 1X [periplasm] | several | - | - | -
Tolfenamic Acid 1X diffusion extracellular to periplasm | Tolfenamic Acid 1X [extracellular space] <=> Tolfenamic Acid 1X [periplasm] | several | - | - | -
beta-glucuronidase reaction product export Tolfenamic Acid 2A, periplasmatic | Tolfenamic Acid 2A [cytosol] => Tolfenamic Acid 2A [periplasm] | several | - | - | -
Tolfenamic Acid 2A diffusion extracellular to periplasm | Tolfenamic Acid 2A [extracellular space] <=> Tolfenamic Acid 2A [periplasm] | several | - | - | -
beta-glucuronidase reaction product export Tolfenamic Acid 2, periplasmatic | Tolfenamic Acid 2 [cytosol] => Tolfenamic Acid 2 [periplasm] | several | - | - | -
Tolfenamic Acid 2 diffusion extracellular to periplasm | Tolfenamic Acid 2 [extracellular space] <=> Tolfenamic Acid 2 [periplasm] | several | - | - | -
beta-glucuronidase reaction product export Tolfenamic Acid 3, periplasmatic | Tolfenamic Acid 3 [cytosol] => Tolfenamic Acid 3 [periplasm] | several | - | - | -
Tolfenamic Acid 3 diffusion extracellular to periplasm | Tolfenamic Acid 3 [extracellular space] <=> Tolfenamic Acid 3 [periplasm] | several | - | - | -
beta-glucuronidase reaction product export Tolfenamic Acid 4, periplasmatic | Tolfenamic Acid 4 [cytosol] => Tolfenamic Acid 4 [periplasm] | several | - | - | -
Tolfenamic Acid 4 diffusion extracellular to periplasm | Tolfenamic Acid 4 [extracellular space] <=> Tolfenamic Acid 4 [periplasm] | several | - | - | -
N-(2-Hydroxymethyl-3-Chlorophenyl)-Anthranilic Acid  diffusion extracellular to periplasm | N-(2-Hydroxymethyl-3-Chlorophenyl)-Anthranilic Acid [extracellular space] <=> N-(2-Hydroxymethyl-3-Chlorophenyl)-Anthranilic Acid [periplasm] | several | - | - | -
Glucuronate transport in via proton symport N-(2-Hydroxymethyl-3-Chlorophenyl)-Anthranilic Acid, periplasmatic | H+ [periplasm] + N-(2-Hydroxymethyl-3-Chlorophenyl)-Anthranilic Acid [periplasm] => H+ [cytosol] + N-(2-Hydroxymethyl-3-Chlorophenyl)-Anthranilic Acid [cytosol] | several | - | - | -
N-(2-Hydroxymethyl-3-Chloro-4-Hydroxyphenyl)-Anthranilic Acid  diffusion extracellular to periplasm | N-(2-Hydroxymethyl-3-Chloro-4-Hydroxyphenyl)-Anthranilic Acid [extracellular space] <=> N-(2-Hydroxymethyl-3-Chloro-4-Hydroxyphenyl)-Anthranilic Acid [periplasm] | several | - | - | -
Glucuronate transport in via proton symport N-(2-Hydroxymethyl-3-Chloro-4-Hydroxyphenyl)-Anthranilic Acid, periplasmatic | H+ [periplasm] + N-(2-Hydroxymethyl-3-Chloro-4-Hydroxyphenyl)-Anthranilic Acid [periplasm] => H+ [cytosol] + N-(2-Hydroxymethyl-3-Chloro-4-Hydroxyphenyl)-Anthranilic Acid [cytosol] | several | - | - | -
N-(2-Formyl-3-Chlorophenyl) Anthranilic Acid  diffusion extracellular to periplasm | N-(2-Formyl-3-Chlorophenyl) Anthranilic Acid [extracellular space] <=> N-(2-Formyl-3-Chlorophenyl) Anthranilic Acid [periplasm] | several | - | - | -
Glucuronate transport in via proton symport N-(2-Formyl-3-Chlorophenyl) Anthranilic Acid, periplasmatic | H+ [periplasm] + N-(2-Formyl-3-Chlorophenyl) Anthranilic Acid [periplasm] => H+ [cytosol] + N-(2-Formyl-3-Chlorophenyl) Anthranilic Acid [cytosol] | several | - | - | -
Tolfenamic Acid M4A diffusion extracellular to periplasm | Tolfenamic Acid M4A [extracellular space] <=> Tolfenamic Acid M4A [periplasm] | several | - | - | -
Glucuronate transport in via proton symport Tolfenamic Acid M4A, periplasmatic | H+ [periplasm] + Tolfenamic Acid M4A [periplasm] => H+ [cytosol] + Tolfenamic Acid M4A [cytosol] | several | - | - | -
N-(2-Methyl-3- Chloro-4-Hydroxyphenyl)-Anthranilic Acid  diffusion extracellular to periplasm | N-(2-Methyl-3- Chloro-4-Hydroxyphenyl)-Anthranilic Acid [extracellular space] <=> N-(2-Methyl-3- Chloro-4-Hydroxyphenyl)-Anthranilic Acid [periplasm] | several | - | - | -
Glucuronate transport in via proton symport N-(2-Methyl-3- Chloro-4-Hydroxyphenyl)-Anthranilic Acid, periplasmatic | H+ [periplasm] + N-(2-Methyl-3- Chloro-4-Hydroxyphenyl)-Anthranilic Acid [periplasm] => H+ [cytosol] + N-(2-Methyl-3- Chloro-4-Hydroxyphenyl)-Anthranilic Acid [cytosol] | several | - | - | -
Tolfenamic Acid M5A diffusion extracellular to periplasm | Tolfenamic Acid M5A [extracellular space] <=> Tolfenamic Acid M5A [periplasm] | several | - | - | -
Glucuronate transport in via proton symport Tolfenamic Acid M5A, periplasmatic | H+ [periplasm] + Tolfenamic Acid M5A [periplasm] => H+ [cytosol] + Tolfenamic Acid M5A [cytosol] | several | - | - | -
Tolfenamic Acid M5B diffusion extracellular to periplasm | Tolfenamic Acid M5B [extracellular space] <=> Tolfenamic Acid M5B [periplasm] | several | - | - | -
Glucuronate transport in via proton symport Tolfenamic Acid M5B, periplasmatic | H+ [periplasm] + Tolfenamic Acid M5B [periplasm] => H+ [cytosol] + Tolfenamic Acid M5B [cytosol] | several | - | - | -
N-(2-Methyl-3-Chloro-5-Hydroxyphenyl)-Anthranilic Acid  diffusion extracellular to periplasm | N-(2-Methyl-3-Chloro-5-Hydroxyphenyl)-Anthranilic Acid [extracellular space] <=> N-(2-Methyl-3-Chloro-5-Hydroxyphenyl)-Anthranilic Acid [periplasm] | several | - | - | -
Glucuronate transport in via proton symport N-(2-Methyl-3-Chloro-5-Hydroxyphenyl)-Anthranilic Acid, periplasmatic | H+ [periplasm] + N-(2-Methyl-3-Chloro-5-Hydroxyphenyl)-Anthranilic Acid [periplasm] => H+ [cytosol] + N-(2-Methyl-3-Chloro-5-Hydroxyphenyl)-Anthranilic Acid [cytosol] | several | - | - | -
beta-glucuronidase reaction product export N-(2-Methyl-3-Chloro-5-Hydroxyphenyl)-Anthranilic Acid, periplasmatic | N-(2-Methyl-3-Chloro-5-Hydroxyphenyl)-Anthranilic Acid [cytosol] => N-(2-Methyl-3-Chloro-5-Hydroxyphenyl)-Anthranilic Acid [periplasm] | several | - | - | -
N-(2-Carboxy-3-Chlorophenyl)-Anthranilic Acid  diffusion extracellular to periplasm | N-(2-Carboxy-3-Chlorophenyl)-Anthranilic Acid [extracellular space] <=> N-(2-Carboxy-3-Chlorophenyl)-Anthranilic Acid [periplasm] | several | - | - | -
Glucuronate transport in via proton symport N-(2-Carboxy-3-Chlorophenyl)-Anthranilic Acid, periplasmatic | H+ [periplasm] + N-(2-Carboxy-3-Chlorophenyl)-Anthranilic Acid [periplasm] => H+ [cytosol] + N-(2-Carboxy-3-Chlorophenyl)-Anthranilic Acid [cytosol] | several | - | - | -
N-(2-Methyl-3-Chloro-4-Metoxyphenyl)-Anthranilic Acid  diffusion extracellular to periplasm | N-(2-Methyl-3-Chloro-4-Metoxyphenyl)-Anthranilic Acid [extracellular space] <=> N-(2-Methyl-3-Chloro-4-Metoxyphenyl)-Anthranilic Acid [periplasm] | several | - | - | -
Glucuronate transport in via proton symport N-(2-Methyl-3-Chloro-4-Metoxyphenyl)-Anthranilic Acid, periplasmatic | H+ [periplasm] + N-(2-Methyl-3-Chloro-4-Metoxyphenyl)-Anthranilic Acid [periplasm] => H+ [cytosol] + N-(2-Methyl-3-Chloro-4-Metoxyphenyl)-Anthranilic Acid [cytosol] | several | - | - | -
beta-glucuronidase reaction product export Tolfenamic Acid, periplasmatic | Tolfenamic Acid [cytosol] => Tolfenamic Acid [periplasm] | several | - | - | -
Tolfenamic Acid diffusion extracellular to periplasm | Tolfenamic Acid [extracellular space] <=> Tolfenamic Acid [periplasm] | several | - | - | -
Telmisartan Glucuronide diffusion extracellular to periplasm | Telmisartan Glucuronide [extracellular space] <=> Telmisartan Glucuronide [periplasm] | several | - | - | -
Glucuronate transport in via proton symport Telmisartan Glucuronide, periplasmatic | H+ [periplasm] + Telmisartan Glucuronide [periplasm] => H+ [cytosol] + Telmisartan Glucuronide [cytosol] | several | - | - | -
beta-glucuronidase reaction product export Telmisartan, periplasmatic | Telmisartan [cytosol] => Telmisartan [periplasm] | several | - | - | -
Telmisartan diffusion extracellular to periplasm | Telmisartan [extracellular space] <=> Telmisartan [periplasm] | several | - | - | -
beta-glucuronidase reaction product export thiomethyl-conjugate-acetaminophen, periplasmatic | thiomethyl-conjugate-acetaminophen [cytosol] => thiomethyl-conjugate-acetaminophen [periplasm] | several | - | - | -
thiomethyl-conjugate-acetaminophen diffusion extracellular to periplasm | thiomethyl-conjugate-acetaminophen [extracellular space] <=> thiomethyl-conjugate-acetaminophen [periplasm] | several | - | - | -
Trimethylamine N-oxide diffusion extracellular to periplasm | Trimethylamine N-oxide [extracellular space] <=> Trimethylamine N-oxide [periplasm] | several | - | - | -
trimethylamine diffusion extracellular to periplasm | trimethylamine [extracellular space] <=> trimethylamine [periplasm] | several | - | - | -
Tolcapone N-Acetyl Amino Glucuronide diffusion extracellular to periplasm | Tolcapone N-Acetyl Amino Glucuronide [extracellular space] <=> Tolcapone N-Acetyl Amino Glucuronide [periplasm] | several | - | - | -
Glucuronate transport in via proton symport Tolcapone N-Acetyl Amino Glucuronide, periplasmatic | H+ [periplasm] + Tolcapone N-Acetyl Amino Glucuronide [periplasm] => H+ [cytosol] + Tolcapone N-Acetyl Amino Glucuronide [cytosol] | several | - | - | -
beta-glucuronidase reaction product export Tolcapone N-Acetyl Amino Metabolite, periplasmatic | Tolcapone N-Acetyl Amino Metabolite [cytosol] => Tolcapone N-Acetyl Amino Metabolite [periplasm] | several | - | - | -
Tolcapone N-Acetyl Amino Metabolite diffusion extracellular to periplasm | Tolcapone N-Acetyl Amino Metabolite [extracellular space] <=> Tolcapone N-Acetyl Amino Metabolite [periplasm] | several | - | - | -
Tolcapone Amine Glucuronide diffusion extracellular to periplasm | Tolcapone Amine Glucuronide [extracellular space] <=> Tolcapone Amine Glucuronide [periplasm] | several | - | - | -
Glucuronate transport in via proton symport Tolcapone Amine Glucuronide, periplasmatic | H+ [periplasm] + Tolcapone Amine Glucuronide [periplasm] => H+ [cytosol] + Tolcapone Amine Glucuronide [cytosol] | several | - | - | -
beta-glucuronidase reaction product export Tolcapone Amine Derivative, periplasmatic | Tolcapone Amine Derivative [cytosol] => Tolcapone Amine Derivative [periplasm] | several | - | - | -
Tolcapone Amine Derivative diffusion extracellular to periplasm | Tolcapone Amine Derivative [extracellular space] <=> Tolcapone Amine Derivative [periplasm] | several | - | - | -
Tolcapone 3-Beta-D-Glucuronide diffusion extracellular to periplasm | Tolcapone 3-Beta-D-Glucuronide [extracellular space] <=> Tolcapone 3-Beta-D-Glucuronide [periplasm] | several | - | - | -
Glucuronate transport in via proton symport Tolcapone 3-Beta-D-Glucuronide, periplasmatic | H+ [periplasm] + Tolcapone 3-Beta-D-Glucuronide [periplasm] => H+ [cytosol] + Tolcapone 3-Beta-D-Glucuronide [cytosol] | several | - | - | -
beta-glucuronidase reaction product export Tolcapone?Ñ?è, periplasmatic | Tolcapone [cytosol] => Tolcapone [periplasm] | several | - | - | -
Tolcapone?Ñ?è diffusion extracellular to periplasm | Tolcapone [extracellular space] <=> Tolcapone [periplasm] | several | - | - | -
beta-glucuronidase reaction product export Tempol Hydroxylamine, periplasmatic | Tempol Hydroxylamine [cytosol] => Tempol Hydroxylamine [periplasm] | several | - | - | -
Tempol Hydroxylamine diffusion extracellular to periplasm | Tempol Hydroxylamine [extracellular space] <=> Tempol Hydroxylamine [periplasm] | several | - | - | -
Tempol 1-O-Glucuronide And 4-O-Glucoside diffusion extracellular to periplasm | Tempol 1-O-Glucuronide And 4-O-Glucoside [extracellular space] <=> Tempol 1-O-Glucuronide And 4-O-Glucoside [periplasm] | several | - | - | -
Glucuronate transport in via proton symport Tempol 1-O-Glucuronide And 4-O-Glucoside, periplasmatic | H+ [periplasm] + Tempol 1-O-Glucuronide And 4-O-Glucoside [periplasm] => H+ [cytosol] + Tempol 1-O-Glucuronide And 4-O-Glucoside [cytosol] | several | - | - | -
Tempol 4-O-Glucuronide diffusion extracellular to periplasm | Tempol 4-O-Glucuronide [extracellular space] <=> Tempol 4-O-Glucuronide [periplasm] | several | - | - | -
Glucuronate transport in via proton symport Tempol 4-O-Glucuronide, periplasmatic | H+ [periplasm] + Tempol 4-O-Glucuronide [periplasm] => H+ [cytosol] + Tempol 4-O-Glucuronide [cytosol] | several | - | - | -
beta-glucuronidase reaction product export Tempol 4-O-Glucoside, periplasmatic | Tempol 4-O-Glucoside [cytosol] => Tempol 4-O-Glucoside [periplasm] | several | - | - | -
Tempol 4-O-Glucoside diffusion extracellular to periplasm | Tempol 4-O-Glucoside [extracellular space] <=> Tempol 4-O-Glucoside [periplasm] | several | - | - | -
Trehalose diffusion extracellular to periplasm | Trehalose [extracellular space] <=> Trehalose [periplasm] | several | - | - | -
trehalose transport via PEP:Pyr PTS, periplasmatic | Phosphoenolpyruvate [cytosol] + Trehalose [periplasm] => Pyruvate [cytosol] + alpha,alpha-Trehalose 6-phosphate [cytosol] | several | 2.7.1.69 | - | -
L-tryptophan diffusion extracellular to periplasm | L-tryptophan [extracellular space] <=> L-tryptophan [periplasm] | several | - | - | -
L-tryptophan reversible transport via proton symport, periplasmatic | H+ [periplasm] + L-tryptophan [periplasm] <=> H+ [cytosol] + L-tryptophan [cytosol] | several | - | - | -
thiomethyl-sulphoxide-acetaminophen-glucuronide diffusion extracellular to periplasm | thiomethyl-sulphoxide-acetaminophen-glucuronide [extracellular space] <=> thiomethyl-sulphoxide-acetaminophen-glucuronide [periplasm] | several | - | - | -
Glucuronate transport in via proton symport thiomethyl-sulphoxide-acetaminophen-glucuronide, periplasmatic | H+ [periplasm] + thiomethyl-sulphoxide-acetaminophen-glucuronide [periplasm] => H+ [cytosol] + thiomethyl-sulphoxide-acetaminophen-glucuronide [cytosol] | several | - | - | -
thiosulfate(2-) diffusion extracellular to periplasm | thiosulfate(2-) [extracellular space] <=> thiosulfate(2-) [periplasm] | several | - | - | -
thiosulfate transport via ABC system, periplasmatic | ATP [cytosol] + H2O [cytosol] + thiosulfate(2-) [periplasm] => ADP [cytosol] + H+ [cytosol] + phosphate [cytosol] + thiosulfate(2-) [cytosol] | several | 3.6.3.25 | - | -
tetradecanoate (n-C14:0) diffusion extracellular to periplasm | tetradecanoate (n-C14:0) [extracellular space] <=> tetradecanoate (n-C14:0) [periplasm] | several | - | - | -
Tetradecanoate transport via proton symport, periplasmatic | H+ [periplasm] + tetradecanoate (n-C14:0) [periplasm] => H+ [cytosol] + tetradecanoate (n-C14:0) [cytosol] | several | - | - | -
L-tyrosine diffusion extracellular to periplasm | L-tyrosine [extracellular space] <=> L-tyrosine [periplasm] | several | - | - | -
L-tyrosine reversible transport via proton symport, periplasmatic | H+ [periplasm] + L-tyrosine [periplasm] <=> H+ [cytosol] + L-tyrosine [cytosol] | several | - | - | -
uracil diffusion extracellular to periplasm | uracil [extracellular space] <=> uracil [periplasm] | several | - | - | -
uracil transport in via proton symport, periplasmatic | H+ [periplasm] + uracil [periplasm] => H+ [cytosol] + uracil [cytosol] | several | - | - | -
Uridine diffusion extracellular to periplasm | Uridine [extracellular space] <=> Uridine [periplasm] | several | - | - | -
Uridine Transport in via Proton Symport Reversible, periplasmatic | H+ [periplasm] + Uridine [periplasm] <=> H+ [cytosol] + Uridine [cytosol] | several | - | - | -
Uridine Transport in via Sodium Symport, periplasmatic | Sodium [periplasm] + Uridine [periplasm] => Sodium [cytosol] + Uridine [cytosol] | several | - | - | -
L-valine diffusion extracellular to periplasm | L-valine [extracellular space] <=> L-valine [periplasm] | several | - | - | -
L-valine transport via ABC system, periplasmatic | ATP [cytosol] + H2O [cytosol] + L-valine [periplasm] => ADP [cytosol] + H+ [cytosol] + phosphate [cytosol] + L-valine [cytosol] | several | - | - | -
L-valine reversible transport via proton symport, periplasmatic | H+ [periplasm] + L-valine [periplasm] <=> H+ [cytosol] + L-valine [cytosol] | several | - | - | -
Xanthine diffusion extracellular to periplasm | Xanthine [extracellular space] <=> Xanthine [periplasm] | several | - | - | -
xanthine transport in via proton symport, periplasmatic | H+ [periplasm] + Xanthine [periplasm] => H+ [cytosol] + Xanthine [cytosol] | several | - | - | -
xanthosine diffusion extracellular to periplasm | xanthosine [extracellular space] <=> xanthosine [periplasm] | several | - | - | -
Xanthosine transport via proton symport (periplasm), periplasmatic | H+ [periplasm] + xanthosine [periplasm] <=> H+ [cytosol] + xanthosine [cytosol] | several | - | - | -
aldehydo-D-xylose diffusion extracellular to periplasm | aldehydo-D-xylose [extracellular space] <=> aldehydo-D-xylose [periplasm] | several | - | - | -
D-xylose transport via ABC system, periplasmatic | ATP [cytosol] + H2O [cytosol] + aldehydo-D-xylose [periplasm] => ADP [cytosol] + H+ [cytosol] + phosphate [cytosol] + aldehydo-D-xylose [cytosol] | several | - | - | -
D-Xylose Reversible Transport, periplasmatic | aldehydo-D-xylose [periplasm] <=> aldehydo-D-xylose [cytosol] | several | - | - | -
Zinc diffusion extracellular to periplasm | Zinc [extracellular space] <=> Zinc [periplasm] | several | - | - | -
zinc transport via ABC system, periplasmatic | ATP [cytosol] + H2O [cytosol] + Zinc [periplasm] => ADP [cytosol] + H+ [cytosol] + phosphate [cytosol] + Zinc [cytosol] | several | 3.6.3.5 | - | -

Subsystem: Transport, periplasmatic